One subsystem of filtered-Reactions.tbl (DriesClose/Validation-PaRMMoSaHN), a genome-scale metabolic model of an organism or community that the file does not name: 8 reactions and 1 gene.

1. D-Alanine:2-oxoglutarate aminotransferase, EC 2.6.1.21, 2.6.1.10
   2-Oxoglutarate + D-Alanine <-> Pyruvate + D-Glutamate  (cytosol)
   Genes: HFBJIN_14275
   KEGG R01148; MetaNetX MNXR95696

2. D-Phenylalanine:2-oxoglutarate aminotransferase, EC 2.6.1.21, 2.6.1.10
   2-Oxoglutarate + D-Phenylalanine <-> D-Glutamate + Phenylpyruvate  (cytosol)
   Genes: HFBJIN_14275
   MetaNetX MNXR107066

3. D-Aspartate:2-oxoglutarate aminotransferase, EC 2.6.1.21, 2.6.1.10
   D-Aspartate + 4-Hydroxy-2-oxoglutarate <-> Oxaloacetate + 4-Hydroxy-L-glutamate  (cytosol)
   Genes: HFBJIN_14275

4. D-Ornithine:2-oxoglutarate aminotransferase, EC 2.6.1.21, 2.6.1.10
   D-Ornithine + 2-Oxo acid <-> H+ + 2-Oxo-5-aminovalerate + D-Amino acid  (cytosol)
   Genes: HFBJIN_14275
   KEGG R02459; MetaNetX MNXR107521

5. D-Arginine:2-oxoglutarate aminotransferase, EC 2.6.1.21, 2.6.1.10
   2-Oxo acid + D-Arginine <-> H+ + 2-Oxo-5-guanidinopentanoate + D-Amino acid  (cytosol)
   Genes: HFBJIN_14275
   KEGG R02924; MetaNetX MNXR107829

6. D-Lysine:2-oxocarboxylate aminotransferase, EC 2.6.1.21, 2.6.1.10
   2-Oxo acid + D-Lysine <-> H+ + D-Amino acid + 2-Oxo-6-aminocaproate  (cytosol)
   Genes: HFBJIN_14275
   KEGG R02851; MetaNetX MNXR107776

7. D-Lysine:2-oxoglutarate aminotransferase, EC 2.6.1.21, 2.6.1.10
   2-Oxoglutarate + D-Lysine <-> L-Glutamate + 2-Oxo-6-aminocaproate  (cytosol)
   Genes: HFBJIN_14275

8. D-Alanine:2-oxoglutarate aminotransferase, EC 2.6.1.21, 2.6.1.10
   D-Alanine + Crosslinked peptideglycan <-> Murein  (cytosol)
   Genes: HFBJIN_14275

Subsystem: PWY-8448